One subsystem of EMBL GEMs Actinomyces johnsonii F0542, a genome-scale metabolic model of Actinomyces johnsonii F0542: 4 reactions and 5 genes.
The model file names no subsystems; reactions are grouped by the subsystem or pathway that their identifiers have in BiGG, VMH, KEGG or MetaCyc, so a group may be only a fragment of its pathway.

- H+ + D-Lactaldehyde + NADH ⇌ (R)-Propane-1,2-diol + NAD+ in the cytosol. Lacaldehyde reductase (R-propane-1,2-diol forming) (EC 1.1.1.77), encoded by WP_021608798.1.
- Dihydroxyacetone phosphate → Methylglyoxal + Phosphate in the cytosol. Methylglyoxal synthase (EC 4.2.3.3), spontaneous (no gene).
- H+ + Methylglyoxal + NADPH → Acetol + NADP+ in the cytosol. Aldose reductase (methylglyoxal) (EC 1.1.1.-), encoded by WP_009232733.1 or WP_009232855.1 or WP_021608038.1.
- H+ + Methylglyoxal + NADPH → L-Lactaldehyde + NADP+ in the cytosol. L-Lactaldehyde:NADP+ 1-oxidoreductase (EC 1.2.1.49), encoded by WP_021608191.1.

Genes: WP_009232733.1, WP_009232855.1, WP_021608038.1, WP_021608191.1, WP_021608798.1

Subsystem: Methylglyoxal Metabolism